Cardiolipin Biosynthesis CL(i-13:0/i-18:0/a-17:0/i-21:0)[rac] (SMP0523327)

Organism: Mus musculus
Category: Metabolite Pathway / Metabolic

Description:
Cardiolipin (CL) is an important component of the inner mitochondrial membrane where it constitutes about 20% of the total lipid composition. It is essential for the optimal function of numerous enzymes that are involved in mitochondrial energy metabolism (Wikipedia). Cardiolipin biosynthesis occurs mainly in the mitochondria, but there also exists an alternative synthesis route for CDP-diacylglycerol that takes place in the endoplasmic reticulum. This second route may supplement this pathway. All membrane-localized enzymes are coloured dark green in the image. First, dihydroxyacetone phosphate (or glycerone phosphate) from glycolysis is used by the cytosolic enzyme glycerol-3-phosphate dehydrogenase [NAD(+)] to synthesize sn-glycerol 3-phosphate. Second, the mitochondrial outer membrane enzyme glycerol-3-phosphate acyltransferase esterifies an acyl-group to the sn-1 position of sn-glycerol 3-phosphate to form 1-acyl-sn-glycerol 3-phosphate (lysophosphatidic acid or LPA). Third, the enzyme 1-acyl-sn-glycerol-3-phosphate acyltransferase converts LPA into phosphatidic acid (PA or 1,2-diacyl-sn-glycerol 3-phosphate) by esterifying an acyl-group to the sn-2 position of the glycerol backbone. PA is then transferred to the inner mitochondrial membrane to continue cardiolipin synthesis. Fourth, magnesium-dependent phosphatidate cytidylyltransferase catalyzes the conversion of PA into CDP-diacylglycerol. Fifth, CDP-diacylglycerol--glycerol-3-phosphate 3-phosphatidyltransferase synthesizes phosphatidylglycerophosphate (PGP). Sixth, phosphatidylglycerophosphatase and protein-tyrosine phosphatase dephosphorylates PGP to form phosphatidylglycerol (PG). Last, cardiolipin synthase catalyzes the synthesis of cardiolipin by transferring a phosphatidyl group from a second CDP-diacylglycerol to PG. It requires a divalent metal cation cofactor.

Reactions among these elements:
1. Dihydroxyacetone phosphate + NADH => Glycerol 3-phosphate + NAD; catalyst: Glycerol-3-phosphate dehydrogenase [NAD(+)], cytoplasmic (Gpd1)
2. Isotridecanoyl-CoA + Glycerol 3-phosphate => Coenzyme A + LysoPA(i-13:0/0:0); catalyst: Glycerol-3-phosphate acyltransferase
3. LysoPA(i-13:0/0:0) + Isooctadecanoyl-CoA => PA(i-13:0/i-18:0) + Coenzyme A; catalyst: 1-Acyl-sn-glycerol-3-phosphate acyltransferase epsilon
4. Cytidine triphosphate + PA(i-13:0/i-18:0) => Pyrophosphate + CDP-DG(i-13:0/i-18:0); catalyst: Phosphatidate cytidylyltransferase 2
5. CDP-DG(i-13:0/i-18:0) + Glycerol 3-phosphate => PGP(i-13:0/i-18:0) + Cytidine monophosphate; catalyst: CDP-diacylglycerol--glycerol-3-phosphate 3-phosphatidyltransferase, mitochondrial

Proteins:
Glycerol-3-phosphate dehydrogenase [NAD(+)], cytoplasmic (Gpd1, P13707); Glycerol-3-phosphate dehydrogenase [NAD(+)], cytoplasmic (Gpd1, Q5DTS5); 1-Acyl-sn-glycerol-3-phosphate acyltransferase epsilon (Agpat5, Q9D1E8); 1-acyl-sn-glycerol-3-phosphate acyltransferase epsilon (Agpat5, Q8CGN6); Phosphatidate cytidylyltransferase 2 (Cds2, Q99L43); Phosphatidate cytidylyltransferase 2 (Cds2, Q6NSU1); CDP-diacylglycerol--glycerol-3-phosphate 3-phosphatidyltransferase, mitochondrial (Pgs1, Q8BHF7); CDP-diacylglycerol--glycerol-3-phosphate 3-phosphatidyltransferase, mitochondrial (Pgs1, Q8R4R7); Phosphatidylglycerophosphatase and protein-tyrosine phosphatase 1 (Ptpmt1, Q66GT5); Phosphatidylglycerophosphatase and protein-tyrosine phosphatase 1 (Ptpmt1, Q9D622); Glycerol-3-phosphate acyltransferase; Cardiolipin synthase

Genes in the diagram:
Gpam, Crls1

Metabolites:
CDP-DG(a-17:0/i-21:0); CDP-DG(i-13:0/i-18:0); Coenzyme A; Cytidine monophosphate; Cytidine triphosphate; Dihydroxyacetone phosphate; Glycerol 3-phosphate; Hydrogen Ion; Isooctadecanoyl-CoA; Isotridecanoyl-CoA; LysoPA(i-13:0/0:0); NAD; NADH; PA(i-13:0/i-18:0); PG(16:0/16:0); PGP(i-13:0/i-18:0); Phosphate; Pyrophosphate; Water

References:
PMID 3027100, PMID 3755721, PMID 3015943, PMID 1721057, PMID 16682971, PMID 16141072